One subsystem of Gut microbiome atlas model msp_1205, a genome-scale metabolic model of Comamonas kerstersii (metagenomic species pangenome msp_1205): 3 reactions.
The model file names no subsystems; reactions are grouped by the subsystem or pathway that their identifiers have in BiGG, VMH, KEGG or MetaCyc, so a group may be only a fragment of its pathway.

- HMG-CoA <-> Acetyl-CoA + Acetoacetate in the cytosol. (S)-3-Hydroxy-3-methylglutaryl-CoA acetoacetate-lyase (EC 4.1.3.4), no gene assigned.
- Succinyl-CoA + Acetoacetate <-> Succinate + Acetoacetyl-CoA in the cytosol. Succinyl-CoA:3-oxo-acid CoA-transferase (EC 2.8.3.5), no gene assigned.
- NAD + (R)-3-Hydroxybutanoate <-> NADH + H+ + Acetoacetate in the cytosol. (R)-3-Hydroxybutanoate:NAD+ oxidoreductase (EC 1.1.1.30), no gene assigned.

Subsystem: Synthesis and degradation of ketone bodies